pyruvate fermentation to butanoate in an organism or community that the file does not name
Subsystem of agita_genomic (mishakula-group/Dechloromonas_agitata_GSM), a genome-scale metabolic model of an organism or community that the file does not name. It holds 46 reactions and 15 genes.

1. ATP:butanoate 1-phosphotransferase, EC 2.7.2.7, 2.7.2.1, 2.7.2.15, 2.7.2.14
   ATP-c0 + Butyrate <=> ADP-c0 + Butanoylphosphate-c0  (cytosol)
   Genes: NZ_KI912532_1_1583933_1585129 or NZ_KI912532_1_1933116_1931956 or NZ_KI912532_1_2188125_2186932

2. ATP:branched-chain-fatty-acid 1-phosphotransferase, EC 2.7.2.7, 2.7.2.1, 2.7.2.15, 2.7.2.14
   H+-c0 + ATP-c0 + Isobutyrate-c0 <=> ADP-c0 + 2-Methylpropionyl phosphate  (cytosol)
   Genes: NZ_KI912532_1_1583933_1585129 or NZ_KI912532_1_1933116_1931956 or NZ_KI912532_1_2188125_2186932

3. butanoyl-CoA:phosphate butanoyltransferase, EC 2.3.1.19
   Phosphate-c0 + Butyryl-CoA-c0 <=> CoA-c0 + Butanoylphosphate-c0  (cytosol)
   Genes: NZ_KI912532_1_1566535_1565639 or NZ_KI912532_1_1934048_1933149

4. Acetyl-CoA:acetyl-CoA C-acetyltransferase, EC 2.3.1.9, 2.3.1.16
   2 Acetyl-CoA-c0 <=> CoA-c0 + Acetoacetyl-CoA-c0  (cytosol)
   Genes: NZ_KI912532_1_2087574_2088746 or NZ_KI912532_1_2268105_2269373 or NZ_KI912532_1_2276265_2277458 or NZ_KI912532_1_265185_263995 or NZ_KI912532_1_784448_785629

5. Succinyl-CoA:acetyl-CoA C-acyltransferase, EC 2.3.1.16
   CoA-c0 + 3-Oxoadipyl-CoA-c0 => Acetyl-CoA-c0 + Succinyl-CoA-c0  (cytosol)
   Genes: NZ_KI912532_1_2268105_2269373

6. acetyl-CoA:propanoyl-CoA 2-C-acetyltransferase, EC 2.3.1.16
   Acetyl-CoA-c0 + Propionyl-CoA-c0 <=> CoA-c0 + 2-Methylacetoacetyl-CoA-c0  (cytosol)
   Genes: NZ_KI912532_1_2268105_2269373

7. butanoyl-CoA:acetyl-CoA C-butanoyltransferase, EC 2.3.1.16
   Acetyl-CoA-c0 + Butyryl-CoA-c0 <=> CoA-c0 + 3-Oxohexanoyl-CoA-c0  (cytosol)
   Genes: NZ_KI912532_1_2268105_2269373

8. (S)-hydroxyhexanoyl-CoA:NAD+ oxidoreductase, EC 1.1.1.35
   NAD-c0 + (S)-Hydroxyhexanoyl-CoA-c0 <=> H+-c0 + NADH-c0 + 3-Oxohexanoyl-CoA-c0  (cytosol)
   Genes: NZ_KI912532_1_2270363_2272231

9. (S)-3-Hydroxyhexadecanoyl-CoA:NAD+ oxidoreductase, EC 1.1.1.35
   NAD-c0 + (S)-3-Hydroxyhexadecanoyl-CoA-c0 <=> H+-c0 + NADH-c0 + 3-Oxopalmitoyl-CoA-c0  (cytosol)
   Genes: NZ_KI912532_1_2270363_2272231

10. myristoyl-CoA:acetylCoA C-myristoyltransferase, EC 2.3.1.16
   Acetyl-CoA-c0 + Myristoyl-CoA-c0 <=> CoA-c0 + 3-Oxopalmitoyl-CoA-c0  (cytosol)
   Genes: NZ_KI912532_1_2268105_2269373

11. Octanoyl-CoA:acetyl-CoA C-acyltransferase, EC 2.3.1.16
   Acetyl-CoA-c0 + Octanoyl-CoA-c0 <=> CoA-c0 + 3-Oxodecanoyl-CoA-c0  (cytosol)
   Genes: NZ_KI912532_1_2268105_2269373

12. (S)-hydroxydecanoyl-CoA:NAD+ oxidoreductase, EC 1.1.1.35
   NAD-c0 + (S)-Hydroxydecanoyl-CoA-c0 <=> H+-c0 + NADH-c0 + 3-Oxodecanoyl-CoA-c0  (cytosol)
   Genes: NZ_KI912532_1_2270363_2272231

13. (S)-3-hydroxydodecanoyl-CoA:NAD+ oxidoreductase, EC 1.1.1.35
   NAD-c0 + (S)-3-Hydroxydodecanoyl-CoA-c0 <=> H+-c0 + NADH-c0 + 3-Oxododecanoyl-CoA-c0  (cytosol)
   Genes: NZ_KI912532_1_2270363_2272231

14. Decanoyl-CoA:acetyl-CoA C-acyltransferase, EC 2.3.1.16
   Acetyl-CoA-c0 + Decanoyl-CoA-c0 <=> CoA-c0 + 3-Oxododecanoyl-CoA-c0  (cytosol)
   Genes: NZ_KI912532_1_2268105_2269373

15. Hexanoyl-CoA:acetyl-CoA C-acyltransferase, EC 2.3.1.16
   Acetyl-CoA-c0 + Hexanoyl-CoA <=> CoA-c0 + 3-Oxooctanoyl-CoA-c0  (cytosol)
   Genes: NZ_KI912532_1_2268105_2269373

16. (S)-hydroxyoctanoyl-CoA:NAD+ oxidoreductase, EC 1.1.1.35
   NAD-c0 + (S)-Hydroxyoctanoyl-CoA-c0 <=> H+-c0 + NADH-c0 + 3-Oxooctanoyl-CoA-c0  (cytosol)
   Genes: NZ_KI912532_1_2270363_2272231

17. 3alpha,7alpha,24-trihydroxy-5beta-cholestanoyl-CoA:NAD+ oxidoreductase, EC 1.1.1.35
   NAD-c0 + 3alpha,7alpha,24-Trihydroxy-5beta-cholestanoyl-CoA <=> H+-c0 + NADH-c0 + 3alpha,7alpha-Dihydroxy-5beta-24-oxocholestanoyl-CoA  (cytosol)
   Genes: NZ_KI912532_1_2270363_2272231

18. 3alpha,7alpha,12alpha,24-tetrahydroxy-5beta-cholestanoyl-CoA:NAD+ oxidoreductase, EC 1.1.1.35
   NAD-c0 + 3alpha,7alpha,12alpha,24-Tetrahydroxy-5beta-cholestanoyl-CoA-c0 <=> H+-c0 + NADH-c0 + 3alpha,7alpha,12alpha-Trihydroxy-5beta-24-oxocholestanoyl-CoA  (cytosol)
   Genes: NZ_KI912532_1_2270363_2272231

19. 3alpha,7alpha,12alpha,24-tetrahydroxy-5beta-cholestanoyl-CoA:NAD+ oxidoreductase, EC 1.1.1.35
   NAD-c0 + (24R,25R)-3alpha,7alpha,12alpha,24-Tetrahydroxy-5beta-cholestan-26- oyl-CoA <=> H+-c0 + NADH-c0 + 3alpha,7alpha,12alpha-Trihydroxy-5beta-24-oxocholestanoyl-CoA  (cytosol)
   Genes: NZ_KI912532_1_2270363_2272231

20. rxn03796, EC 2.3.1.16
   CoA-c0 + Benzoyl acetyl-CoA <=> H+-c0 + Acetyl-CoA-c0 + Benzoyl-CoA-c0  (cytosol)
   Genes: NZ_KI912532_1_2268105_2269373

21. Acyl-CoA:acetyl-CoA C-acyltransferase, EC 2.3.1.16
   Acetyl-CoA-c0 + Acyl-CoA-c0 <=> CoA-c0 + 3-Oxoacyl-CoA-c0  (cytosol)
   Genes: NZ_KI912532_1_2268105_2269373

22. (3S)-3-Hydroxyacyl-CoA:NAD+ oxidoreductase, EC 1.1.1.35
   NAD-c0 + (S)-3-Hydroxyacyl-CoA-c0 <=> H+-c0 + NADH-c0 + 3-Oxoacyl-CoA-c0  (cytosol)
   Genes: NZ_KI912532_1_2270363_2272231

23. (3S)-3-Hydroxyacyl-CoA:NAD+ oxidoreductase, EC 1.1.1.35
   NAD-c0 + (Hydroxymethylphenyl)succinyl-CoA-c0 <=> H+-c0 + NADH-c0 + Benzoylsuccinyl-CoA  (cytosol)
   Genes: NZ_KI912532_1_2270363_2272231

24. rxn03874, EC 4.2.1.55
   H2O-c0 + H+-c0 + Crotonyl-CoA-c0 <=> 3-Hydroxybutanoyl-CoA  (cytosol)
   Genes: NZ_KI912532_1_258952_258188 or NZ_KI912532_1_673748_674509

25. (S)-3-hydroxyacyl-CoA:NAD+ oxidoreductase, EC 1.1.1.35
   H+-c0 + NADH-c0 + 3-Oxoadipyl-CoA-c0 => NAD-c0 + (3S)-3-Hydroxyadipyl-CoA-c0  (cytosol)
   Genes: NZ_KI912532_1_2270363_2272231

26. (S)-3-Hydroxybutanoyl-CoA:NAD+ oxidoreductase, EC 1.1.1.35
   NAD-c0 + (S)-3-Hydroxybutyryl-CoA-c0 => H+-c0 + NADH-c0 + Acetoacetyl-CoA-c0  (cytosol)
   Genes: NZ_KI912532_1_2270363_2272231 Closed in the default model.

27. pyruvate ferredoxin oxidoreductase, EC 1.2.7.1
   H+-c0 + CO2-c0 + Acetyl-CoA-c0 + 2 Reducedferredoxin-c0 <=> Pyruvate-c0 + CoA-c0 + 2 Oxidizedferredoxin-c0  (cytosol)

28. Lauroyl-CoA:acetyl-CoA C-acyltransferase, EC 2.3.1.16
   Acetyl-CoA-c0 + Lauroyl-CoA-c0 <=> CoA-c0 + 3-Oxotetradecanoyl-CoA-c0  (cytosol)
   Genes: NZ_KI912532_1_2268105_2269373

29. (S)-3-Hydroxytetradecanoyl-CoA:NAD+ oxidoreductase, EC 1.1.1.35
   H+-c0 + NADH-c0 + 3-Oxotetradecanoyl-CoA-c0 => NAD-c0 + (S)-3-Hydroxytetradecanoyl-CoA-c0  (cytosol)
   Genes: NZ_KI912532_1_2270363_2272231

30. rxn07680, EC 1.1.1.35
   NAD-c0 + 3-Hydroxy-OPC8-CoA <=> H+-c0 + NADH-c0 + 3-Oxo-OPC8-CoA  (cytosol)
   Genes: NZ_KI912532_1_2270363_2272231

31. rxn07681, EC 2.3.1.16
   Acetyl-CoA-c0 + OPC6-CoA <=> CoA-c0 + 3-Oxo-OPC8-CoA  (cytosol)
   Genes: NZ_KI912532_1_2268105_2269373

32. rxn07685, EC 2.3.1.16
   Acetyl-CoA-c0 + OPC4-CoA <=> CoA-c0 + 3-Oxo-OPC6-CoA  (cytosol)
   Genes: NZ_KI912532_1_2268105_2269373

33. rxn07689, EC 2.3.1.16
   Acetyl-CoA-c0 + (+)-7-Isojasmonic acid CoA <=> CoA-c0 + 3-Oxo-OPC4-CoA  (cytosol)
   Genes: NZ_KI912532_1_2268105_2269373

34. rxn07727, EC 2.3.1.16
   Acetyl-CoA-c0 + (4Z,7Z,10Z,13Z,16Z,19Z)-Docosahexaenoyl-CoA <=> CoA-c0 + (6Z,9Z,12Z,15Z,18Z,21Z)-3-Oxotetracosahexa-6,9,12,15,18,21-enoyl-CoA  (cytosol)
   Genes: NZ_KI912532_1_2268105_2269373

35. rxn07743, EC 2.3.1.16
   Acetyl-CoA-c0 + (4Z,7Z,10Z,13Z,16Z)-Docosapentaenoyl-CoA <=> CoA-c0 + (6Z,9Z,12Z,15Z,18Z)-3-Oxotetracosapenta-6,9,12,15,18-enoyl-CoA  (cytosol)
   Genes: NZ_KI912532_1_2268105_2269373

36. 7-methyl-3-oxo-6-octenoyl-CoA:acetyl-CoA C-acyltransferase, EC 2.3.1.16
   CoA-c0 + 7-Methyl-3-oxo-6-octenoyl-CoA <=> Acetyl-CoA-c0 + 5-Methylhex-4-enoyl-CoA  (cytosol)
   Genes: NZ_KI912532_1_2268105_2269373

37. 3-methylcrotonyl-CoA:acetyl-CoA C-acyltransferase, EC 2.3.1.16
   CoA-c0 + 5-Methyl-3-oxo-4-hexenoyl-CoA <=> H+-c0 + Acetyl-CoA-c0 + Dimethylacryloyl-CoA-c0  (cytosol)
   Genes: NZ_KI912532_1_2268105_2269373

38. rxn07684, EC 1.1.1.35
   NAD-c0 + 3-Hydroxy-OPC6-CoA <=> H+-c0 + NADH-c0 + 3-Oxo-OPC6-CoA  (cytosol)
   Genes: NZ_KI912532_1_2270363_2272231

39. rxn07688, EC 1.1.1.35
   NAD-c0 + 3-Hydroxy-OPC4-CoA <=> H+-c0 + NADH-c0 + 3-Oxo-OPC4-CoA  (cytosol)
   Genes: NZ_KI912532_1_2270363_2272231

40. 3-hydroxy-5-methylhex-4-enoyl-CoA:NAD+ oxidoreductase, EC 1.1.1.35
   NAD-c0 + 3-Hydroxy-5-methylhex-4-enoyl-CoA <=> H+-c0 + NADH-c0 + 5-Methyl-3-oxo-4-hexenoyl-CoA  (cytosol)
   Genes: NZ_KI912532_1_2270363_2272231

41. 3-Hydroxy-2-methylpropanoate:NAD+ oxidoreductase, EC 1.1.1.35
   NAD-c0 + (2R)-3-hydroxy-2-methylpropanoate <=> H+-c0 + NADH-c0 + (S)-Methylmalonate semialdehyde-c0  (cytosol)
   Genes: NZ_KI912532_1_2270363_2272231

42. Butyryl-CoA dehydrogenase (Etf complex), EC 1.3.1.109
   2 NADH-c0 + Crotonyl-CoA-c0 + 2 Oxidizedferredoxin-c0 => 2 NAD-c0 + Butyryl-CoA-c0 + 2 Reducedferredoxin-c0  (cytosol)
   Genes: NZ_KI912532_1_782043_783200 or NZ_KI912532_1_786535_787662

43. 3-hydroxyacyl-CoA dehydrogenase (3-oxooctadecanoyl-CoA), EC 1.1.1.35
   NAD-c0 + (S)-3-Hydroxyoctadecanoyl-CoA-c0 => H+-c0 + NADH-c0 + 3-Oxostearoyl-CoA-c0  (cytosol)
   Genes: NZ_KI912532_1_2270363_2272231

44. 3-ketoacyl-CoA thiolase, EC 2.3.1.16
   CoA-c0 + 3-Oxostearoyl-CoA-c0 => H+-c0 + Acetyl-CoA-c0 + Palmitoyl-CoA-c0  (cytosol)
   Genes: NZ_KI912532_1_2268105_2269373

45. (S)-3-Hydroxybutanoyl-CoA hydro-lyase, EC 4.2.1.55
   (S)-3-Hydroxybutyryl-CoA-c0 <=> H2O-c0 + Crotonyl-CoA-c0  (cytosol)
   Genes: NZ_KI912532_1_258952_258188 or NZ_KI912532_1_673748_674509

46. (3R)-3-Hydroxybutanoyl-CoA hydro-lyase, EC 4.2.1.55
   (R)-3-Hydroxybutanoyl-CoA <=> H2O-c0 + Crotonyl-CoA-c0  (cytosol)
   Genes: NZ_KI912532_1_258952_258188 or NZ_KI912532_1_673748_674509